One subsystem of AGORA2 Citrobacter freundii str ballerup 7851 39, a genome-scale metabolic model of Citrobacter freundii str ballerup 7851 39, version 2.01: 3 reactions and 8 genes.

- 2 proton + 2 superoxide => Hydrogen peroxide + O2 in the cytosol. Superoxide Dismutase (EC 1.15.1.1), encoded by CFB_RS17920 or (CFB_RS06210 or WP_016152988.1) or CFB_RS06255 or WP_016155203.1.
- Hydrogen peroxide + Reduced thioredoxin => 2 Water + Oxidized thioredoxin in the cytosol. hydrogen peroxide reductase (thioredoxin) (EC 1.11.1.7), encoded by CFB_RS23850 or CFB_RS15660.
- 2 Hydrogen peroxide => 2 Water + O2 in the cytosol. Hydrogen-Peroxide:Hydrogen-Peroxide Oxidoreductase Ec:1.11.1.6, encoded by CFB_RS17685 or CFB_RS17685.

Subsystem: ROS detoxification